# Carbon fixation pathways in prokaryotes - Melissococcus plutonius DAT561
KEGG pathway mpx00720
Organism: Melissococcus plutonius DAT561 (Prokaryotes > Bacteria > Bacilli > Melissococcus)
Projected from a reference pathway through KEGG orthologs, so not all of it need apply to this organism.
Class: Metabolism > Energy metabolism

[Phosphate acetyltransferase-acetate kinase pathway, acetyl-CoA => acetate (module M00579, complete in this genome)]
(1) Acetyl-CoA <=> Acetyl phosphate. Acetyl-CoA + Orthophosphate <=> CoA + Acetyl phosphate (R00230, EC 2.3.1.8). Catalysed by phosphate acetyltransferase: MPD5_1203.
(2) Acetyl phosphate <=> Acetate. ATP + Acetate <=> ADP + Acetyl phosphate (R00315, EC 2.7.2.1). Catalysed by acetate kinase: MPD5_0574.

[Further reactions]
- Acetyl-CoA => Malonyl-CoA. ATP + Acetyl-CoA + HCO3- <=> ADP + Orthophosphate + Malonyl-CoA (R00742, EC 6.4.1.2). Catalysed by acetyl-CoA carboxylase, biotin carboxylase subunit: MPD5_1340; acetyl-CoA carboxylase carboxyl transferase subunit alpha: MPD5_1338; acetyl-CoA carboxylase carboxyl transferase subunit beta: MPD5_1339; acetyl-CoA carboxylase biotin carboxyl carrier protein: MPD5_1342.
- Acetyl-CoA => Pyruvate. 2 Reduced ferredoxin + Acetyl-CoA + CO2 + 2 H+ <=> 2 Oxidized ferredoxin + Pyruvate + CoA (R01196, EC 1.2.7.1). Catalysed by pyruvate-ferredoxin/flavodoxin oxidoreductase: MPD5_1105.
- Acetyl-CoA => Pyruvate. Pyruvate + CoA + Oxidized flavodoxin <=> Acetyl-CoA + CO2 + Reduced flavodoxin (R10866, EC 1.2.8.1). Catalysed by pyruvate-ferredoxin/flavodoxin oxidoreductase: MPD5_1105.
- Formate + Tetrahydrofolate => 10-Formyltetrahydrofolate. Tetrahydrofolate + Formate + ATP <=> ADP + Orthophosphate + 10-Formyltetrahydrofolate (R00943, EC 6.3.4.3). Catalysed by formate--tetrahydrofolate ligase: MPD5_0787.
- 10-Formyltetrahydrofolate => 5,10-Methenyltetrahydrofolate. 5,10-Methenyltetrahydrofolate + H2O <=> 10-Formyltetrahydrofolate + H+ (R01655, EC 3.5.4.9). Catalysed by methylenetetrahydrofolate dehydrogenase (NADP+) / methenyltetrahydrofolate cyclohydrolase: MPD5_1178.
- 5,10-Methenyltetrahydrofolate => 5,10-Methylenetetrahydrofolate. 5,10-Methylenetetrahydrofolate + NADP+ <=> 5,10-Methenyltetrahydrofolate + NADPH (R01220, EC 1.5.1.5). Catalysed by methylenetetrahydrofolate dehydrogenase (NADP+) / methenyltetrahydrofolate cyclohydrolase: MPD5_1178.

[Modules complete in this genome]
- Phosphate acetyltransferase-acetate kinase pathway, acetyl-CoA => acetate (M00579)
